One subsystem of AGORA2 Pseudomonas stutzeri T13, a genome-scale metabolic model of Pseudomonas stutzeri T13, version 2.01: 23 reactions and 22 genes.
Reactions are grouped by the subsystem they have in other AGORA2 strains.

1. Ethanolamine ammonia-lyase, EC 4.3.1.7
   Ethanolamine => Acetaldehyde + Ammonium  (cytoplasm)
   Genes: B319_RS0101150 or B319_RS0101160

2. glucosamine-1-phosphate N-acetyltransferase, EC 2.3.1.157
   Acetyl-CoA + D-Glucosamine 1-phosphate => N-Acetyl-D-glucosamine 1-phosphate + CoA + H+  (cytoplasm)
   Genes: 1210443.6.1324_5_4.peg

3. glutamine synthetase (uaaAgld), EC 6.3.1.2
   ATP + Ammonium + Undecaprenyl-diphospho-N-acetylmuramoyl-(N-acetylglucosamine)-L-alanyl-D-glutamyl-L-lysyl-D-alanyl-D-alanine => ADP + H+ + phosphate + Undecaprenyl-diphospho-N-acetylmuramoyl-(N-acetylglucosamine)-L-alanyl-D-glutaminyl-L-lysyl-D-alanyl-D-alanine  (cytoplasm)
   Genes: B319_RS0109435 or B319_RS0120965

4. Hexadecanoyl(palmitoyl)-glycerol-3-phosphate O-acyltransferase
   Glycerol 3-phosphate + fa6coa,Iso-C16:0 CoA Isohexadecanoyl-CoA <=> 1-hexadecanoyl-sn-glycerol 3-phosphate + CoA  (cytoplasm)
   Genes: B319_RS0113455 or (B319_RS0105405 and B319_RS0103975)

5. phosphoglucosamine mutase, EC 5.4.2.10
   D-Glucosamine 1-phosphate <=> D-Glucosamine 6-phosphate  (cytoplasm)
   Genes: 1210443.6.2101_3.peg

6. Stearoyl-glycerol-3-phosphate O-acyltransferase
   Glycerol 3-phosphate + Stearoyl-CoA (n-C18:0CoA) => 1-octadecanoyl-sn-glycerol 3-phosphate + CoA  (cytoplasm)
   Genes: B319_RS0113455 or (B319_RS0103975 and B319_RS0105405)

7. Tetradecanoyl-CoA(myristoyl)-glycerol-3-phosphate O-acyltransferase
   Glycerol 3-phosphate + Tetradecanoyl-CoA (n-C14:0CoA) <=> 1-tetradecanoyl-sn-glycerol 3-phosphate + CoA  (cytoplasm)
   Genes: B319_RS0113455 or (B319_RS0105405 and B319_RS0103975)

8. DTDP-4-Dehydrorhamnose 3, 5-Epimerase, EC 5.1.3.13
   dTDP-4-dehydro-6-deoxy-alpha-D-glucose(2-) => dTDP-4-dehydro-6-deoxy-L-mannose(2-)  (cytoplasm)
   Genes: B319_RS0119475

9. UDP-N-acetylenolpyruvoylglucosamine reductase, EC 1.1.1.158
   H+ + NADPH + UDP-N-acetyl-3-O-(1-carboxyvinyl)-D-glucosamine => NADP+ + UDP-N-acetylmuramate  (cytoplasm)
   Genes: B319_RS0105360

10. UDP-N-acetylmuramoyl-L-alanine synthetase, EC 6.3.2.8
   L-alanine + ATP + UDP-N-acetylmuramate => ADP + H+ + phosphate + UDP-N-acetylmuramoyl-L-alanine  (cytoplasm)
   Genes: B319_RS0103235

11. UDP-N-acetylmuramoyl-L-alanyl-D-glutamate synthetase, EC 6.3.2.9
   ATP + D-Glutamate + UDP-N-acetylmuramoyl-L-alanine => ADP + H+ + phosphate + UDP-N-acetylmuramoyl-L-alanyl-D-glutamate  (cytoplasm)
   Genes: B319_RS0103250

12. UDP-N-acetylmuramoyl-L-alanyl-D-glutamyl-meso-2,6-diaminopimelate synthetase, EC 6.3.2.13
   meso-2,6-Diaminoheptanedioate + ATP + UDP-N-acetylmuramoyl-L-alanyl-D-glutamate => ADP + H+ + phosphate + UDP-N-acetylmuramoyl-L-alanyl-D-gamma-glutamyl-meso-2,6-diaminopimelate  (cytoplasm)
   Genes: B319_RS0103265

13. UDP-N-acetylmuramoyl-L-alanyl-D-glutamyl-meso-2,6-diaminopimeloyl-D-alanyl-D-alanine synthetase, EC 6.3.2.15
   D-Alanyl-D-alanine + ATP + UDP-N-acetylmuramoyl-L-alanyl-D-gamma-glutamyl-meso-2,6-diaminopimelate => ADP + H+ + phosphate + UDP-N-acetylmuramoyl-L-alanyl-D-glutamyl-meso-2,6-diaminopimeloyl-D-alanyl-D-alanine  (cytoplasm)

14. phospho-N-acetylmuramoyl-pentapeptide-transferase (meso-2,6-diaminopimelate), EC 2.7.8.13
   Undecaprenyl phosphate + UDP-N-acetylmuramoyl-L-alanyl-D-glutamyl-meso-2,6-diaminopimeloyl-D-alanyl-D-alanine => Undecaprenyl-diphospho-N-acetylmuramoyl-L-alanyl-D-glutamyl-meso-2,6-diaminopimeloyl-D-alanyl-D-alanine + UMP  (cytoplasm)
   Genes: B319_RS0103255

15. UDP-N-acetylglucosamine-N-acetylmuramyl-(pentapeptide)pyrophosphoryl-undecaprenol N-acetylglucosamine transferase, EC 2.4.1.227
   UDP-N-acetyl-alpha-D-glucosamine(2-) + Undecaprenyl-diphospho-N-acetylmuramoyl-L-alanyl-D-glutamyl-meso-2,6-diaminopimeloyl-D-alanyl-D-alanine => H+ + Undecaprenyl-diphospho-N-acetylmuramoyl-(N-acetylglucosamine)-L-ala-D-glu-meso-2,6-diaminopimeloyl-D-ala-D-ala + UDP  (cytoplasm)
   Genes: B319_RS0103240

16. glutamine synthetase (uaagmda), EC 6.3.1.2
   ATP + Ammonium + Undecaprenyl-diphospho-N-acetylmuramoyl-(N-acetylglucosamine)-L-ala-D-glu-meso-2,6-diaminopimeloyl-D-ala-D-ala => ADP + H+ + phosphate + Undecaprenyl-diphospho-N-acetylmuramoyl-(N-acetylglucosamine)-L-alanyl-D-glutaminyl-meso-2,6-diaminopimeloyl-D-alanyl-D-alanine  (cytoplasm)
   Genes: B319_RS0109435 or B319_RS0120965

17. Peptidoglycan subunit synthesis
   Peptidoglycan polymer (n-1 subunits) + H+ + Undecaprenyl-diphospho-N-acetylmuramoyl-(N-acetylglucosamine)-L-ala-D-glu-meso-2,6-diaminopimeloyl-D-ala-D-ala => Peptidoglycan polymer (n subunits) + CO2 + Undecaprenyl diphosphate  (cytoplasm)
   Genes: B319_RS0104185 or B319_RS0115960

18. undecaprenyl-diphosphatase, EC 3.6.1.27
   H2O + Undecaprenyl diphosphate => H+ + phosphate + Undecaprenyl phosphate  (cytoplasm)
   Genes: B319_RS0110870 or B319_RS0100355

19. phospho-N-acetylmuramoyl-pentapeptide-transferase (gamma-glutamate), EC 2.7.8.13
   UDP-N-acetylmuramoyl-L-alanyl-gamma-D-glutamyl-L-lysyl-D-alanyl-D-alanine + Undecaprenyl phosphate => Undecaprenyl-diphospho-N-acetylmuramoyl-L-alanyl-gamma-D-glutamyl-L-lysyl-D-alanyl-D-alanine + UMP  (cytoplasm)
   Genes: B319_RS0103255

20. UDP-N-acetylglucosamine-N-acetylmuramyl-(pentapeptide)pyrophosphoryl-undecaprenol N-acetylglucosamine transferase, EC 2.4.1.227
   Undecaprenyl-diphospho-N-acetylmuramoyl-L-alanyl-gamma-D-glutamyl-L-lysyl-D-alanyl-D-alanine + UDP-N-acetyl-alpha-D-glucosamine(2-) => H+ + Undecaprenyl-diphospho-N-acetylmuramoyl-(N-acetylglucosamine)-L-alanyl-gamma-D-glutamyl-L-lysyl-D-alanyl-D-alanine + UDP  (cytoplasm)
   Genes: B319_RS0103240

21. glutamine synthetase (uaaGgla), EC 6.3.1.2
   ATP + Ammonium + Undecaprenyl-diphospho-N-acetylmuramoyl-(N-acetylglucosamine)-L-alanyl-gamma-D-glutamyl-L-lysyl-D-alanyl-D-alanine => ADP + H+ + phosphate + Undecaprenyl-diphospho-N-acetylmuramoyl-(N-acetylglucosamine)-L-alanyl-D-isoglutaminyl-L-lysyl-D-alanyl-D-alanine  (cytoplasm)
   Genes: B319_RS0120965 or B319_RS0109435

22. Undecaprenyl diphosphate synthase, EC 2.5.1.31
   Farnesyl diphosphate + 8 Isopentenyl diphosphate => 8 Diphosphate + Undecaprenyl diphosphate  (cytoplasm)
   Genes: B319_RS0117175

23. URFGTT, EC 2.1.1.-
   2-Octaprenyl-6-methoxy-1,4-benzoquinone + S-Adenosyl-L-methionine => 2-Octaprenyl-3-methyl-6-methoxy-1,4-benzoquinone + S-Adenosyl-L-homocysteine + H+  (cytoplasm)
   Genes: 1210443.6.4068_13.peg

Genes: B319_RS0101150, B319_RS0101160, 1210443.6.1324_5_4.peg, B319_RS0109435, B319_RS0120965, B319_RS0113455, B319_RS0105405, B319_RS0103975, B319_RS0103255, B319_RS0104185, B319_RS0115960, 1210443.6.2101_3.peg, B319_RS0119475, B319_RS0103265, B319_RS0103240, B319_RS0103250, B319_RS0103235, B319_RS0105360, B319_RS0110870, B319_RS0100355, B319_RS0117175, 1210443.6.4068_13.peg

Subsystem: Cell wall biosynthesis